997890.6 (emmamglass/ProbioticsAndWomensHealth): Riboflavin metabolism
Organism: Bacteroides uniformis CL03T12C37
10 reactions and 12 genes.
The model file names no subsystems; reactions are grouped by the subsystem or pathway that their identifiers have in BiGG, VMH, KEGG or MetaCyc, so a group may be only a fragment of its pathway.
Identifiers like baci:B1NLA3E_08120 are KEGG genes, often of other species, which seem to stand in for this genome's matching genes.

1. 5-amino-6-(5-phosphoribitylamino)uracil phosphatase (rxn31834_c), EC 3.1.3.-, 3.1.3.104
   5-Amino-6--5-phosphoribitylaminouracil + H2O => 4--1-D-Ribitylamino-5-aminouracil + Phosphate  (cytosol)
   Genes: baci:B1NLA3E_08120 or bmet:BMMGA3_09445 or erm:EYR00_04730

2. 5-amino-6-(D-ribitylamino)uracil butanedionetransferase (rxn32021_c), EC 2.5.1.78
   4--1-D-Ribitylamino-5-aminouracil + 3-4-dihydroxy-2-butanone4-phosphate => 2 H2O + Phosphate + H+ + 6-7-Dimethyl-8--1-D-ribityllumazine  (cytosol)
   Genes: bun:Bun01g_17120

3. 6,7-Dimethyl-8-(1-D-ribityl)lumazine:6,7-dimethyl-8-(1-D-ribityl) (rxn32591_c), EC 2.5.1.9
   2 6-7-Dimethyl-8--1-D-ribityllumazine + H+ => Riboflavin + 4--1-D-Ribitylamino-5-aminouracil  (cytosol)
   Genes: bun:Bun01g_30940

4. ATP:riboflavin 5'-phosphotransferase (rxn32424_c), EC 2.7.1.26
   ATP + Riboflavin <=> ADP + FMN  (cytosol)
   Genes: sbr:SY1_23010 or bun:Bun01g_04840

5. ATP:FMN adenylyltransferase (rxn33129_c), EC 2.7.7.2
   ATP + FMN => PPi + FAD  (cytosol)
   Genes: sbr:SY1_23010 or bun:Bun01g_04840

6. Fmn Hydrolase (rxn38689_c), EC 3.1.3.-, 3.1.3.102, 3.1.3.2
   H2O + FMN => Phosphate + H+ + Riboflavin  (cytosol)
   Genes: amc:MADE_1008505 or erm:EYR00_04730

7. 5-Amino-6-(5-Phosphoribitylamino)Uracil:Nadp+ 1'-Oxidoreductase (rxn33143_c), EC 1.1.1.193
   NADP + 5-Amino-6--5-phosphoribitylaminouracil <=> NADPH + H+ + 5-Amino-6--5-phosphoribosylaminouracil  (cytosol)
   Genes: sphs:ETR14_10920 or bun:Bun01g_03130

8. 3,4-Dihydroxy-2-butanone 4-phosphate synthase (rxn32814_c), EC 4.1.99.12
   D-Ribulose5-phosphate => 3-4-dihydroxy-2-butanone4-phosphate + Formate + H+  (cytosol)
   Genes: bhf:C3V43_10790 or bun:Bun01g_02050

9. GTP 7,8-8,9-dihydrolase (diphosphate-forming) (rxn32287_c), EC 3.5.4.25
   3 H2O + GTP => PPi + Formate + 3 H+ + 2,5-Diamino-6-(5'-phosphoribosylamino)-4-pyrimidineone  (cytosol)
   Genes: bun:Bun01g_02050

10. 2,5-Diamino-6-hydroxy-4-(5-phosphoribosylamino)-pyrimidine 2-aminohydrolase (rxn32932_c), EC 3.5.4.26
   2,5-Diamino-6-(5'-phosphoribosylamino)-4-pyrimidineone + H2O + H+ => 5-Amino-6--5-phosphoribosylaminouracil + NH3  (cytosol)
   Genes: sphs:ETR14_10920 or bun:Bun01g_03130

Genes: baci:B1NLA3E_08120, bmet:BMMGA3_09445, erm:EYR00_04730, sphs:ETR14_10920, bun:Bun01g_03130, bhf:C3V43_10790, bun:Bun01g_02050, sbr:SY1_23010, bun:Bun01g_04840, bun:Bun01g_30940, bun:Bun01g_17120, amc:MADE_1008505